KBase model GCF_000284375.1: Nitrogen metabolism
Organism: Bradyrhizobium japonicum USDA 6
8 reactions and 15 genes.
The model file names no subsystems; reactions are grouped by the subsystem or pathway that their identifiers have in BiGG, VMH, KEGG or MetaCyc, so a group may be only a fragment of its pathway.

reaction | equation | compartment | EC | gene rule | PMID
nitrous-oxide:NAD+ oxidoreductase | NADH + H+ + 2 NO <=> H2O + NAD + Nitrous oxide | cytosol | 1.7.1.14 | BJ6T_RS31430 or BJ6T_RS31425 | -
nitric-oxide:oxidized azurin oxidoreductase | H2O + NO + Oxidized azurin <=> 2 H+ + Nitrite + Reduced azurin | cytosol | 1.7.2.1 | BJ6T_RS11210 | -
ammonium-hydroxide:NADP+ oxidoreductase | 3 NADH + 5 H+ + Nitrite => 2 H2O + 3 NAD + NH3 | cytosol | 1.6.6.-, 1.7.1.15, 1.7.1.4 | BJ6T_RS33480 and BJ6T_RS24610 | -
Ammonia:ferredoxin oxidoreductase | 2 H2O + NH3 + 6 Oxidizedferredoxin <=> 8 H+ + Nitrite + 6 Reducedferredoxin | cytosol | 1.7.7.1 | BJ6T_RS24605 | -
reduced ferredoxin:dinitrogen oxidoreductase (ATP-hydrolysing) | 16 H2O + 16 ATP + N2 + 8 Reducedferredoxin <=> 16 ADP + 16 Phosphate + 2 NH3 + 6 H+ + 8 Oxidizedferredoxin + H2 | cytosol | 1.18.6.1 | BJ6T_RS38650 or BJ6T_RS38645 or BJ6T_RS38540 | -
carbonate hydro-lyase (carbon-dioxide-forming) | H+ + H2CO3 <=> H2O + CO2 | cytosol | 4.2.1.1 | BJ6T_RS42465 and BJ6T_RS37505 and BJ6T_RS23325 and BJ6T_RS02255 and BJ6T_RS42685 | -
Cyanate C-N-lyase | H+ + H2CO3 + Cyanate <=> CO2 + Carbamate | cytosol | 4.2.1.104 | BJ6T_RS19190 | -
carbamate hydro-lyase | 2 H+ + Carbamate <=> CO2 + NH3 | cytosol | 3.5.1.110, 4.2.1.104 | BJ6T_RS19190 | -

Genes: BJ6T_RS31430, BJ6T_RS31425, BJ6T_RS33480, BJ6T_RS24610, BJ6T_RS19190, BJ6T_RS11210, BJ6T_RS42465, BJ6T_RS37505, BJ6T_RS23325, BJ6T_RS02255, BJ6T_RS42685, BJ6T_RS24605, BJ6T_RS38650, BJ6T_RS38645, BJ6T_RS38540